One subsystem of AGORA2 Salmonella enterica subsp enterica serovar Enteritidis str 607307 6, a genome-scale metabolic model of Salmonella enterica subsp enterica serovar Enteritidis str 607307 6, version 2.01: 24 reactions and 33 genes.

reaction | equation | compartment | EC | gene rule | PMID
aldehyde dehydrogenase (aminoacetaldehyde, nad[c]) | Aminoacetaldehyde + H2O + NAD+ <=> Glycine + 2 H+ + NADH | cytosol | 1.2.1.3 | SEEE3076_RS44875 | -
2-Oxogluterate synthase | CO2 + NADH + Succinyl-CoA => 2-Oxoglutarate + CoA + NAD+ | cytosol | 1.2.4.2, 1.8.1.4, 2.3.1.61 | SEEE3076_RS24805 or SEEE3076_RS24810 | -
alcohol dehydrogenase (glycerol) | D-Glyceraldehyde + H+ + NADH <=> Glycerol + NAD+ | cytosol | 1.1.1.1 | SEEE3076_RS38115 or SEEE3076_RS35390 or SEEE3076_RS34390 | -
Lactaldehyde Dehydrogenase | H2O + (S)-lactaldehyde + NAD+ => 2 H+ + L-lactate + NADH | cytosol | 1.2.1.22 | SEEE3076_RS34285 or SEEE3076_RS32775 | -
L-Lactate dehydrogenase, irreversible | 2 Ferricytochrome c + L-lactate => 2 Ferrocytochrome C + 2 H+ + Pyruvate | cytosol | - | SEEE3076_RS42785 | -
D-Lactate Dehydrogenase | D-lactate + NAD+ <=> H+ + NADH + Pyruvate | cytosol | 1.1.1.28 | SEEE3076_RS34985 or SEEE3076_RS28320 | -
pyruvate formate lyase | CoA + Pyruvate => Acetyl-CoA + Formate | cytosol | 2.3.1.54 | (SEEE3076_RS39910 or SEEE3076_RS42195 or SEEE3076_RS32420 or SEEE3076_RS44320) or (SEEE3076_RS39905 or SEEE3076_RS32415 or SEEE3076_RS42205) | -
acetaldehyde dehydrogenase (acetylating) | Acetaldehyde + CoA + NAD+ <=> Acetyl-CoA + H+ + NADH | cytosol | 1.2.1.10 | SEEE3076_RS29710 or SEEE3076_RS34390 | -
Acetyl-CoA:carbon-dioxide ligase (ADP-forming) | Acetyl-CoA + Carboxybiotin-carboxyl-carrier protein => Holocarboxylase (biotin covalent bound to Lys residue of apoC) + Malonyl-CoA | cytosol | 6.4.1.2 | SEEE3076_RS25120 and SEEE3076_RS29195 | -
Pyruvate-flavodoxin oxidoreductase (EC 1.2.7.-) | Acetyl-CoA + CO2 + Reduced ferredoxin <=> CoA + Oxidized ferredoxin + H+ + Pyruvate | cytosol | 1.2.7.1 | SEEE3076_RS34970 | -
pyruvate oxidase | H2O + Pyruvate + Ubiquinone-8 => Acetate + CO2 + Ubiquinol-8 | cytosol | 1.2.2.2 | SEEE3076_RS39640 | -
acetate kinase | Acetate + ATP <=> Acetyl phosphate + ADP | cytosol | 2.7.2.1 | SEEE3076_RS44315 or SEEE3076_RS29045 | -
acylphosphatase (2) | Acetyl phosphate + H2O => Acetate + H+ + phosphate | cytosol | 3.6.1.7 | SEEE3076_RS41855 | -
phosphotransacetylase | Acetyl-CoA + phosphate <=> Acetyl phosphate + CoA | cytosol | 2.3.1.8 | SEEE3076_RS29050 | -
pyruvate decarboxylase | H+ + Pyruvate => Acetaldehyde + CO2 | cytosol | 4.1.1.1 | SEEE3076_RS29415 | -
L-Lactate dehydrogenase (ubiquinone) | L-lactate + Ubiquinone-8 => Pyruvate + Ubiquinol-8 | cytosol | 1.1.2.3 | SEEE3076_RS42785 | -
L-Lactate dehydrogenase (menaquinone) | L-lactate + Menaquinone 8 => Menaquinol 8 + Pyruvate | cytosol | 1.1.2.3 | SEEE3076_RS42785 | -
Malic Enzyme (NADP) | L-malate + NADP+ => CO2 + NADPH + Pyruvate | cytosol | 1.1.1.40 | SEEE3076_RS29750 | -
Methylglyoxal Synthase | Dihydroxyacetone phosphate => methylglyoxal + phosphate | cytosol | 4.2.3.3 | SEEE3076_RS41890 | -
Lactoylglutathione Lyase | Reduced glutathione + methylglyoxal => (R)-S-lactoylglutathionate(1-) | cytosol | 4.4.1.5 | SEEE3076_RS36025 | -
Hydroxyacylglutathione Hydrolase | H2O + (R)-S-lactoylglutathionate(1-) => Reduced glutathione + H+ + D-lactate | cytosol | 3.1.2.6 | SEEE3076_RS32300 | -
D-Lactate dehydrogenase irreversible | 2 Ferricytochrome c + D-lactate => 2 Ferrocytochrome C + 2 H+ + Pyruvate | cytosol | 1.1.2.4, 1.1.2.5 | SEEE3076_RS28320 or SEEE3076_RS34985 | -
D-lactate dehydrogenase | D-lactate + Ubiquinone-8 => Pyruvate + Ubiquinol-8 | cytosol | 1.1.2.4 | SEEE3076_RS34985 or SEEE3076_RS28320 | -
phosphoenolpyruvate carboxylase, reversible | H+ + Oxaloacetate + phosphate <=> CO2 + H2O + Phosphoenolpyruvate | cytosol | 4.1.1.31 | SEEE3076_RS32395 | -

Subsystem: Pyruvate metabolism